638_or_mb1_mdr_rdr_dp_mb2_lib_bz_fix (emmaatlls/git_repository_emma): Tyrosine metabolism
Organism: an organism or community that the file does not name
5 reactions and 1 gene.
The model file names no subsystems; reactions are grouped by the subsystem or pathway that their identifiers have in BiGG, VMH, KEGG or MetaCyc, so a group may be only a fragment of its pathway.

reaction | equation | compartment | EC | gene rule | PMID
HGNTOR: Homogentisateoxygen 1 2 oxidoreductase  decyclizing | Homogentisate + O2 -> 4 Maleylacetoacetate + H+ | cytosol | 1.13.11.5 | - | -
MACACI: Maleylacetoacetate isomerase | 4 Maleylacetoacetate -> 4 Fumarylacetoacetate | cytosol | 5.2.1.2 | - | -
FUMAC: Fumarylacetoacetase | 4 Fumarylacetoacetate + H2O -> Acetoacetate + Fumarate + H+ | cytosol | 3.7.1.2 | - | -
HHDDI: 2-hydroxyhepta-2,4-diene-1,7-dioate isomerase | 2-Hydroxyhepta-2-4-dienedioate <-> 2-Oxohept-3-ene-1,7-dioate | cytosol | - | PIEJJB_00869 | -
OHEDH: 2-oxo-hept-3-ene-1,7-dioate hydratase | 2-Oxohept-3-ene-1,7-dioate + H2O -> 2,4-Dihydroxyhept-2-enedioate | cytosol | 4.2.1.- | - | -